One subsystem of blankName (saracardoso/Metabolic_Models), a genome-scale metabolic model of Homo sapiens: 4034 reactions and 586 genes (part 5 of 21).

633. MAR03952
   THF [cytosol] → THF [mitochondria] Closed in the default model.

634. MAR08134
   THF [cytosol] ⇌ THF [lysosome]

635. MAR06524
   chloride [extracellular] + Na+ [extracellular] → chloride [cytosol] + Na+ [cytosol]
   Genes: SLC12A3 Closed in the default model.

636. MAR06525
   chloride [extracellular] + HCO3- [cytosol] → chloride [cytosol] + HCO3- [extracellular]
   Genes: SLC4A1 or CELSR3 or SLC26A4 or SLC26A3 or SLC4A9 or SLC4A3 or SLC4A2 Closed in the default model.

637. MAR06526
   2 chloride [extracellular] + Na+ [extracellular] + NH4+ [extracellular] → 2 chloride [cytosol] + Na+ [cytosol] + NH4+ [cytosol]
   Genes: SLC12A2 or SLC12A1 Closed in the default model.

638. MAR06527
   chloride [extracellular] + NH4+ [extracellular] → chloride [cytosol] + NH4+ [cytosol]
   Genes: SLC12A7 or SLC12A4 or SLC12A6

639. MAR06532
   2 chloride [extracellular] + HCO3- [cytosol] → 2 chloride [cytosol] + HCO3- [extracellular]
   Genes: SLC4A8 or SLC4A10 or SLC26A6 Closed in the default model.

640. MAR06534
   chloride [extracellular] + 2 HCO3- [cytosol] → chloride [cytosol] + 2 HCO3- [extracellular]
   Genes: SLC26A8 or SLC26A7 or SLC26A2 or SLC26A9 Closed in the default model.

641. MAR08670
   2 chloride [extracellular] + formate [cytosol] → 2 chloride [cytosol] + formate [extracellular]
   Genes: SLC26A6

642. MAR08671
   chloride [extracellular] + 2 iodide [cytosol] → chloride [cytosol] + 2 iodide [extracellular]
   Genes: SLC26A4 Closed in the default model.

643. MAR06989
   iodide [extracellular] + Na+ [extracellular] → iodide [cytosol] + Na+ [cytosol]
   Genes: SLC5A5 Closed in the default model.

644. MAR07739
   iodide [cytosol] → iodide [extracellular]
   Genes: SLC5A8 Closed in the default model.

645. MAR08924
   iodide [extracellular] + 2 Na+ [extracellular] → iodide [cytosol] + 2 Na+ [cytosol]
   Genes: SLC5A5 Closed in the default model.

646. MAR06990
   iodide [cytosol] ⇌ iodide [endoplasmic reticulum]

647. MAR09591
   alanine [extracellular] + chloride [extracellular] + 2 Na+ [extracellular] → alanine [cytosol] + chloride [cytosol] + 2 Na+ [cytosol]
   Genes: SLC6A9 or SLC6A14 Closed in the default model.

648. MAR05458
   alanine [cytosol] + glycine [extracellular] ⇌ alanine [extracellular] + glycine [cytosol]
   Genes: SLC7A5 or SLC7A10 or SLC3A2
   Evidence: PMID 14770309, 14770310

649. MAR05077
   alanine [extracellular] → alanine [cytosol]
   Genes: (SLC7A8 and SLC3A2) or SLC7A2 or SLC7A5 or SLC36A1 or SLC7A10 or SLC7A1 or SLC43A1 or SLC7A7 or SLC7A3 or SLC43A2
   Evidence: PMID 12930836, 16288981, 911815, 10049700, 10574970, 11389679, 11557028, 11564694, 12824232, 14574404 Closed in the default model.

650. MAR05473
   alanine [cytosol] + glutamine [extracellular] ⇌ alanine [extracellular] + glutamine [cytosol]
   Genes: SLC7A5 or SLC7A10 or SLC3A2
   Evidence: PMID 14770309, 14770310

651. MAR05305
   alanine [extracellular] + Na+ [extracellular] → alanine [cytosol] + Na+ [cytosol]
   Genes: SLC7A2 or SLC6A15 or SLC1A5 or SLC38A1 or SLC1A4 or SLC38A2 or SLC38A4 or SLC7A1 or SLC7A3 or SLC6A19 or SLC6A14
   Evidence: PMID 12845534, 10823827, 11452978, 15632147 Closed in the default model.

652. MAR05474
   alanine [cytosol] + serine [extracellular] ⇌ alanine [extracellular] + serine [cytosol]
   Genes: SLC7A5
   Evidence: PMID 14770309, 14770310

653. MAR05307
   alanine [extracellular] + H+ [cytosol] + 2 Na+ [extracellular] → alanine [cytosol] + H+ [extracellular] + 2 Na+ [cytosol]
   Genes: SLC38A5 or SLC38A3 Closed in the default model.

654. MAR05475
   alanine [cytosol] + methionine [extracellular] ⇌ alanine [extracellular] + methionine [cytosol]
   Genes: SLC7A5
   Evidence: PMID 14770309, 14770310

655. MAR05476
   alanine [cytosol] + tryptophan [extracellular] ⇌ alanine [extracellular] + tryptophan [cytosol]
   Genes: SLC7A5
   Evidence: PMID 14770309, 14770310

656. MAR05477
   alanine [cytosol] + phenylalanine [extracellular] ⇌ alanine [extracellular] + phenylalanine [cytosol]
   Genes: SLC7A5
   Evidence: PMID 14770309, 14770310

657. MAR05478
   alanine [cytosol] + tyrosine [extracellular] ⇌ alanine [extracellular] + tyrosine [cytosol]
   Genes: SLC7A5
   Evidence: PMID 14770309, 14770310

658. MAR05479
   alanine [cytosol] + cysteine [extracellular] ⇌ alanine [extracellular] + cysteine [cytosol]
   Genes: SLC7A5
   Evidence: PMID 14770309, 14770310

659. MAR05480
   alanine [cytosol] + leucine [extracellular] ⇌ alanine [extracellular] + leucine [cytosol]
   Genes: SLC7A5
   Evidence: PMID 14770309, 14770310

660. MAR05481
   alanine [cytosol] + proline [extracellular] ⇌ alanine [extracellular] + proline [cytosol]
   Genes: SLC7A5
   Evidence: PMID 14770309, 14770310

661. MAR05482
   alanine [cytosol] + asparagine [extracellular] ⇌ alanine [extracellular] + asparagine [cytosol]
   Genes: SLC7A5
   Evidence: PMID 14770309, 14770310

662. MAR05483
   alanine [cytosol] + valine [extracellular] ⇌ alanine [extracellular] + valine [cytosol]
   Genes: SLC7A5
   Evidence: PMID 14770309, 14770310

663. MAR05484
   alanine [cytosol] + threonine [extracellular] ⇌ alanine [extracellular] + threonine [cytosol]
   Genes: SLC7A5
   Evidence: PMID 14770309, 14770310

664. MAR05485
   alanine [cytosol] + homoserine [extracellular] ⇌ alanine [extracellular] + homoserine [cytosol]
   Genes: SLC7A5
   Evidence: PMID 14770309, 14770310

665. MAR05486
   alanine [cytosol] + isoleucine [extracellular] ⇌ alanine [extracellular] + isoleucine [cytosol]
   Genes: SLC7A5
   Evidence: PMID 14770309, 14770310

666. MAR05602
   alanine [extracellular] + glycine [cytosol] + Na+ [extracellular] → alanine [cytosol] + glycine [extracellular] + Na+ [cytosol]
   Genes: SLC7A6 or SLC7A5
   Evidence: PMID 14770309, 14770310

667. MAR05587
   alanine [cytosol] + glycine [extracellular] + Na+ [extracellular] → alanine [extracellular] + glycine [cytosol] + Na+ [cytosol]
   Genes: SLC7A6 or SLC7A5
   Evidence: PMID 14770309, 14770310

668. MAR05603
   alanine [extracellular] + glutamine [cytosol] + Na+ [extracellular] → alanine [cytosol] + glutamine [extracellular] + Na+ [cytosol]
   Genes: SLC7A6 or SLC1A5
   Evidence: PMID 14770309, 14770310

669. MAR05618
   alanine [cytosol] + glutamine [extracellular] + Na+ [extracellular] → alanine [extracellular] + glutamine [cytosol] + Na+ [cytosol]
   Genes: SLC7A6 or SLC1A5
   Evidence: PMID 14770309, 14770310

670. MAR05604
   alanine [extracellular] + Na+ [extracellular] + serine [cytosol] → alanine [cytosol] + Na+ [cytosol] + serine [extracellular]
   Genes: SLC7A6 or SLC1A5 or SLC1A4
   Evidence: PMID 14770309, 14770310

671. MAR05633
   alanine [cytosol] + Na+ [extracellular] + serine [extracellular] → alanine [extracellular] + Na+ [cytosol] + serine [cytosol]
   Genes: SLC7A6 or SLC1A5 or SLC1A4
   Evidence: PMID 14770309, 14770310

672. MAR05605
   alanine [extracellular] + methionine [cytosol] + Na+ [extracellular] → alanine [cytosol] + methionine [extracellular] + Na+ [cytosol]
   Genes: SLC7A6 or SLC7A5
   Evidence: PMID 14770309, 14770310

673. MAR05648
   alanine [cytosol] + methionine [extracellular] + Na+ [extracellular] → alanine [extracellular] + methionine [cytosol] + Na+ [cytosol]
   Genes: SLC7A6 or SLC7A5
   Evidence: PMID 14770309, 14770310

674. MAR05606
   alanine [extracellular] + Na+ [extracellular] + tryptophan [cytosol] → alanine [cytosol] + Na+ [cytosol] + tryptophan [extracellular]
   Genes: SLC7A6 or SLC7A5
   Evidence: PMID 14770309, 14770310

675. MAR05663
   alanine [cytosol] + Na+ [extracellular] + tryptophan [extracellular] → alanine [extracellular] + Na+ [cytosol] + tryptophan [cytosol]
   Genes: SLC7A6 or SLC7A5
   Evidence: PMID 14770309, 14770310

676. MAR05607
   alanine [extracellular] + Na+ [extracellular] + phenylalanine [cytosol] → alanine [cytosol] + Na+ [cytosol] + phenylalanine [extracellular]
   Genes: SLC7A6 or SLC7A5
   Evidence: PMID 14770309, 14770310

677. MAR05678
   alanine [cytosol] + Na+ [extracellular] + phenylalanine [extracellular] → alanine [extracellular] + Na+ [cytosol] + phenylalanine [cytosol]
   Genes: SLC7A6
   Evidence: PMID 14770309, 14770310 Closed in the default model.

678. MAR05608
   alanine [extracellular] + Na+ [extracellular] + tyrosine [cytosol] → alanine [cytosol] + Na+ [cytosol] + tyrosine [extracellular]
   Genes: SLC7A6 or SLC7A5
   Evidence: PMID 14770309, 14770310

679. MAR05693
   alanine [cytosol] + Na+ [extracellular] + tyrosine [extracellular] → alanine [extracellular] + Na+ [cytosol] + tyrosine [cytosol]
   Genes: SLC7A6
   Evidence: PMID 14770309, 14770310 Closed in the default model.

680. MAR05609
   alanine [extracellular] + cysteine [cytosol] + Na+ [extracellular] → alanine [cytosol] + cysteine [extracellular] + Na+ [cytosol]
   Genes: SLC7A6 or SLC1A5 or SLC1A4
   Evidence: PMID 14770309, 14770310

681. MAR05708
   alanine [cytosol] + cysteine [extracellular] + Na+ [extracellular] → alanine [extracellular] + cysteine [cytosol] + Na+ [cytosol]
   Genes: SLC7A6 or SLC1A5 or SLC1A4
   Evidence: PMID 14770309, 14770310

682. MAR05610
   alanine [extracellular] + leucine [cytosol] + Na+ [extracellular] → alanine [cytosol] + leucine [extracellular] + Na+ [cytosol]
   Genes: SLC7A6 or SLC7A5
   Evidence: PMID 14770309, 14770310

683. MAR05723
   alanine [cytosol] + leucine [extracellular] + Na+ [extracellular] → alanine [extracellular] + leucine [cytosol] + Na+ [cytosol]
   Genes: SLC7A6
   Evidence: PMID 14770309, 14770310 Closed in the default model.

684. MAR05611
   alanine [extracellular] + Na+ [extracellular] + proline [cytosol] → alanine [cytosol] + Na+ [cytosol] + proline [extracellular]
   Genes: SLC7A6 or SLC7A5
   Evidence: PMID 14770309, 14770310

685. MAR05738
   alanine [cytosol] + Na+ [extracellular] + proline [extracellular] → alanine [extracellular] + Na+ [cytosol] + proline [cytosol]
   Genes: SLC7A6
   Evidence: PMID 14770309, 14770310 Closed in the default model.

686. MAR05612
   alanine [extracellular] + asparagine [cytosol] + Na+ [extracellular] → alanine [cytosol] + asparagine [extracellular] + Na+ [cytosol]
   Genes: SLC7A6 or SLC1A5
   Evidence: PMID 14770309, 14770310

687. MAR05753
   alanine [cytosol] + asparagine [extracellular] + Na+ [extracellular] → alanine [extracellular] + asparagine [cytosol] + Na+ [cytosol]
   Genes: SLC7A6 or SLC1A5
   Evidence: PMID 14770309, 14770310

688. MAR05613
   alanine [extracellular] + Na+ [extracellular] + valine [cytosol] → alanine [cytosol] + Na+ [cytosol] + valine [extracellular]
   Genes: SLC7A6 or SLC7A5
   Evidence: PMID 14770309, 14770310

689. MAR05768
   alanine [cytosol] + Na+ [extracellular] + valine [extracellular] → alanine [extracellular] + Na+ [cytosol] + valine [cytosol]
   Genes: SLC7A6
   Evidence: PMID 14770309, 14770310 Closed in the default model.

690. MAR05614
   alanine [extracellular] + Na+ [extracellular] + threonine [cytosol] → alanine [cytosol] + Na+ [cytosol] + threonine [extracellular]
   Genes: SLC7A6 or SLC1A5 or SLC1A4
   Evidence: PMID 14770309, 14770310

691. MAR05783
   alanine [cytosol] + Na+ [extracellular] + threonine [extracellular] → alanine [extracellular] + Na+ [cytosol] + threonine [cytosol]
   Genes: SLC7A6 or SLC1A5 or SLC1A4
   Evidence: PMID 14770309, 14770310

692. MAR05615
   alanine [extracellular] + homoserine [cytosol] + Na+ [extracellular] → alanine [cytosol] + homoserine [extracellular] + Na+ [cytosol]
   Genes: SLC7A6 or SLC7A5
   Evidence: PMID 14770309, 14770310

693. MAR05798
   alanine [cytosol] + homoserine [extracellular] + Na+ [extracellular] → alanine [extracellular] + homoserine [cytosol] + Na+ [cytosol]
   Genes: SLC7A6
   Evidence: PMID 14770309, 14770310 Closed in the default model.

694. MAR05616
   alanine [extracellular] + isoleucine [cytosol] + Na+ [extracellular] → alanine [cytosol] + isoleucine [extracellular] + Na+ [cytosol]
   Genes: SLC7A6 or SLC7A5
   Evidence: PMID 14770309, 14770310

695. MAR05813
   alanine [cytosol] + isoleucine [extracellular] + Na+ [extracellular] → alanine [extracellular] + isoleucine [cytosol] + Na+ [cytosol]
   Genes: SLC7A6
   Evidence: PMID 14770309, 14770310 Closed in the default model.

696. MAR05832
   alanine [extracellular] + lysine [cytosol] + Na+ [extracellular] → alanine [cytosol] + lysine [extracellular] + Na+ [cytosol]
   Genes: SLC7A6
   Evidence: PMID 14770309, 14770310 Closed in the default model.

697. MAR05908
   alanine [cytosol] + lysine [extracellular] → alanine [extracellular] + lysine [cytosol]
   Genes: SLC7A9 and SLC7A6 and SLC3A1
   Evidence: PMID 14770309, 14770310 Closed in the default model.

698. MAR05833
   alanine [extracellular] + arginine [cytosol] + Na+ [extracellular] → alanine [cytosol] + arginine [extracellular] + Na+ [cytosol]
   Genes: SLC7A6
   Evidence: PMID 14770309, 14770310 Closed in the default model.

699. MAR05924
   alanine [cytosol] + arginine [extracellular] → alanine [extracellular] + arginine [cytosol]
   Genes: SLC7A9 and SLC7A6 and SLC3A1
   Evidence: PMID 14770309, 14770310 Closed in the default model.

700. MAR05834
   alanine [extracellular] + Na+ [extracellular] + ornithine [cytosol] → alanine [cytosol] + Na+ [cytosol] + ornithine [extracellular]
   Genes: SLC7A6
   Evidence: PMID 14770309, 14770310 Closed in the default model.

701. MAR05940
   alanine [cytosol] + ornithine [extracellular] → alanine [extracellular] + ornithine [cytosol]
   Genes: SLC7A9 and SLC7A6 and SLC3A1
   Evidence: PMID 14770309, 14770310 Closed in the default model.

702. MAR05835
   alanine [extracellular] + histidine [cytosol] + Na+ [extracellular] → alanine [cytosol] + histidine [extracellular] + Na+ [cytosol]
   Genes: SLC7A6
   Evidence: PMID 14770309, 14770310 Closed in the default model.

703. MAR05956
   alanine [cytosol] + histidine [extracellular] → alanine [extracellular] + histidine [cytosol]
   Genes: SLC7A9 and SLC7A6 and SLC3A1
   Evidence: PMID 14770309, 14770310 Closed in the default model.

704. MAR05836
   alanine [extracellular] + citrulline [cytosol] + Na+ [extracellular] → alanine [cytosol] + citrulline [extracellular] + Na+ [cytosol]
   Genes: SLC7A6
   Evidence: PMID 14770309, 14770310 Closed in the default model.

705. MAR05972
   alanine [cytosol] + citrulline [extracellular] → alanine [extracellular] + citrulline [cytosol]
   Genes: SLC7A9 and SLC7A6 and SLC3A1
   Evidence: PMID 14770309, 14770310 Closed in the default model.

706. MAR06372
   alanine [extracellular] + H+ [extracellular] → alanine [cytosol] + H+ [cytosol]
   Genes: SLC36A1 or SLC36A4 or SLC36A3 or SLC36A2
   Evidence: PMID 12748860

707. MAR05113
   alanine [cytosol] → alanine [mitochondria]
   Genes: SFXN1
   Evidence: PMID 30442778

708. MAR04790
   alanine [cytosol] → alanine [peroxisome] Closed in the default model.

709. L-Alanine Reversible Transport via Proton Symport, Lysosomal
   alanine [lysosome] + H+ [lysosome] ⇌ alanine [cytosol] + H+ [cytosol]
   Genes: SLC36A1
   Evidence: PMID 11390972, 11959859

710. Transport of L-Cystine in Exchange of L-Alanine by B0, +At Transporter
   alanine [cytosol] + cystine [extracellular] → alanine [extracellular] + cystine [cytosol]
   Genes: SLC7A9 and SLC3A1
   Evidence: PMID 10958334, 19184091, 18195088, 11546643 Closed in the default model.

711. MAR09605
   alanine [extracellular] + H+ [cytosol] + Na+ [extracellular] → alanine [cytosol] + H+ [extracellular] + Na+ [cytosol]
   Genes: SLC38A5

712. Transport of Alanine by Y+Lat1 Or Y+Lat2 with Symporter of H
   alanine [extracellular] + arginine [cytosol] + H+ [extracellular] → alanine [cytosol] + arginine [extracellular] + H+ [cytosol]
   Genes: (SLC7A6 and SLC3A2) or (SLC7A7 and SLC3A2)
   Evidence: PMID 11546643, 18195088

713. MAR05068
   arginine [extracellular] → arginine [cytosol]
   Genes: SLC7A2 or SLC38A4 or SLC7A1 or SLC7A3
   Evidence: PMID 17466261, 7718542, 10049700, 10072483, 10391915, 10574970, 11004451, 11311135, 11389679, 11557028, 11564694, 11742812, 11827462, 12117417, 12824232, 14574404, 14770310, 7690540, 9751058, 9759917, 12883891, 16288981, 1904693, 4424190, 6432599, 9868191, 15465786, 16082501 Closed in the default model.

714. MAR05578
   arginine [cytosol] + lysine [extracellular] ⇌ arginine [extracellular] + lysine [cytosol]
   Genes: SLC7A6 or SLC7A5 or SLC3A2
   Evidence: PMID 14770309, 14770310

715. MAR05582
   arginine [cytosol] + ornithine [extracellular] ⇌ arginine [extracellular] + ornithine [cytosol]
   Genes: SLC7A6 or SLC7A5
   Evidence: PMID 14770309, 14770310

716. MAR05583
   arginine [cytosol] + histidine [extracellular] ⇌ arginine [extracellular] + histidine [cytosol]
   Genes: SLC7A6 or SLC7A5
   Evidence: PMID 14770309, 14770310

717. MAR05584
   arginine [cytosol] + citrulline [extracellular] ⇌ arginine [extracellular] + citrulline [cytosol]
   Genes: SLC7A6 or SLC7A5
   Evidence: PMID 14770309, 14770310

718. MAR05923
   arginine [extracellular] + glycine [cytosol] → arginine [cytosol] + glycine [extracellular]
   Genes: SLC7A9 and SLC7A6 and SLC3A1
   Evidence: PMID 14770309, 14770310 Closed in the default model.

719. MAR05828
   arginine [cytosol] + glycine [extracellular] + Na+ [extracellular] → arginine [extracellular] + glycine [cytosol] + Na+ [cytosol]
   Genes: SLC7A6
   Evidence: PMID 14770309, 14770310 Closed in the default model.

720. MAR05925
   arginine [extracellular] + glutamine [cytosol] → arginine [cytosol] + glutamine [extracellular]
   Genes: SLC7A9 and SLC7A6 and SLC3A1
   Evidence: PMID 14770309, 14770310 Closed in the default model.

721. MAR05838
   arginine [cytosol] + glutamine [extracellular] + Na+ [extracellular] → arginine [extracellular] + glutamine [cytosol] + Na+ [cytosol]
   Genes: SLC7A6
   Evidence: PMID 14770309, 14770310 Closed in the default model.

722. MAR05926
   arginine [extracellular] + serine [cytosol] → arginine [cytosol] + serine [extracellular]
   Genes: SLC7A9 and SLC7A6 and SLC3A1
   Evidence: PMID 14770309, 14770310 Closed in the default model.

723. MAR05843
   arginine [cytosol] + Na+ [extracellular] + serine [extracellular] → arginine [extracellular] + Na+ [cytosol] + serine [cytosol]
   Genes: SLC7A6
   Evidence: PMID 14770309, 14770310 Closed in the default model.

724. MAR05927
   arginine [extracellular] + methionine [cytosol] → arginine [cytosol] + methionine [extracellular]
   Genes: SLC7A9 and SLC7A6 and SLC3A1
   Evidence: PMID 14770309, 14770310 Closed in the default model.

725. MAR05848
   arginine [cytosol] + methionine [extracellular] + Na+ [extracellular] → arginine [extracellular] + methionine [cytosol] + Na+ [cytosol]
   Genes: SLC7A6
   Evidence: PMID 14770309, 14770310 Closed in the default model.

726. MAR05928
   arginine [extracellular] + tryptophan [cytosol] → arginine [cytosol] + tryptophan [extracellular]
   Genes: SLC7A9 and SLC7A6 and SLC3A1
   Evidence: PMID 14770309, 14770310 Closed in the default model.

727. MAR05853
   arginine [cytosol] + Na+ [extracellular] + tryptophan [extracellular] → arginine [extracellular] + Na+ [cytosol] + tryptophan [cytosol]
   Genes: SLC7A6
   Evidence: PMID 14770309, 14770310 Closed in the default model.

728. MAR05929
   arginine [extracellular] + phenylalanine [cytosol] → arginine [cytosol] + phenylalanine [extracellular]
   Genes: SLC7A9 and SLC7A6 and SLC3A1
   Evidence: PMID 14770309, 14770310 Closed in the default model.

729. MAR05858
   arginine [cytosol] + Na+ [extracellular] + phenylalanine [extracellular] → arginine [extracellular] + Na+ [cytosol] + phenylalanine [cytosol]
   Genes: SLC7A6
   Evidence: PMID 14770309, 14770310 Closed in the default model.

730. MAR05930
   arginine [extracellular] + tyrosine [cytosol] → arginine [cytosol] + tyrosine [extracellular]
   Genes: SLC7A9 and SLC7A6 and SLC3A1
   Evidence: PMID 14770309, 14770310 Closed in the default model.

731. MAR05863
   arginine [cytosol] + Na+ [extracellular] + tyrosine [extracellular] → arginine [extracellular] + Na+ [cytosol] + tyrosine [cytosol]
   Genes: SLC7A6
   Evidence: PMID 14770309, 14770310 Closed in the default model.

732. MAR05931
   arginine [extracellular] + cysteine [cytosol] → arginine [cytosol] + cysteine [extracellular]
   Genes: SLC7A9 and SLC7A6 and SLC3A1
   Evidence: PMID 14770309, 14770310 Closed in the default model.

733. MAR05868
   arginine [cytosol] + cysteine [extracellular] + Na+ [extracellular] → arginine [extracellular] + cysteine [cytosol] + Na+ [cytosol]
   Genes: SLC7A6
   Evidence: PMID 14770309, 14770310 Closed in the default model.

734. MAR05932
   arginine [extracellular] + leucine [cytosol] → arginine [cytosol] + leucine [extracellular]
   Genes: SLC7A9 and SLC7A6 and SLC3A1
   Evidence: PMID 14770309, 14770310 Closed in the default model.

735. MAR05873
   arginine [cytosol] + leucine [extracellular] + Na+ [extracellular] → arginine [extracellular] + leucine [cytosol] + Na+ [cytosol]
   Genes: SLC7A6 or SLC7A7 or SLC3A2
   Evidence: PMID 14770309, 14770310 Closed in the default model.

736. MAR05933
   arginine [extracellular] + proline [cytosol] → arginine [cytosol] + proline [extracellular]
   Genes: SLC7A9 and SLC7A6 and SLC3A1
   Evidence: PMID 14770309, 14770310 Closed in the default model.

737. MAR05878
   arginine [cytosol] + Na+ [extracellular] + proline [extracellular] → arginine [extracellular] + Na+ [cytosol] + proline [cytosol]
   Genes: SLC7A6
   Evidence: PMID 14770309, 14770310 Closed in the default model.

738. MAR05934
   arginine [extracellular] + asparagine [cytosol] → arginine [cytosol] + asparagine [extracellular]
   Genes: SLC7A9 and SLC7A6 and SLC3A1
   Evidence: PMID 14770309, 14770310 Closed in the default model.

739. MAR05883
   arginine [cytosol] + asparagine [extracellular] + Na+ [extracellular] → arginine [extracellular] + asparagine [cytosol] + Na+ [cytosol]
   Genes: SLC7A6
   Evidence: PMID 14770309, 14770310 Closed in the default model.

740. MAR05935
   arginine [extracellular] + valine [cytosol] → arginine [cytosol] + valine [extracellular]
   Genes: SLC7A9 and SLC7A6 and SLC3A1
   Evidence: PMID 14770309, 14770310 Closed in the default model.

741. MAR05888
   arginine [cytosol] + Na+ [extracellular] + valine [extracellular] → arginine [extracellular] + Na+ [cytosol] + valine [cytosol]
   Genes: SLC7A6
   Evidence: PMID 14770309, 14770310 Closed in the default model.

742. MAR05936
   arginine [extracellular] + threonine [cytosol] → arginine [cytosol] + threonine [extracellular]
   Genes: SLC7A9 and SLC7A6 and SLC3A1
   Evidence: PMID 14770309, 14770310 Closed in the default model.

743. MAR05893
   arginine [cytosol] + Na+ [extracellular] + threonine [extracellular] → arginine [extracellular] + Na+ [cytosol] + threonine [cytosol]
   Genes: SLC7A6
   Evidence: PMID 14770309, 14770310 Closed in the default model.

744. MAR05937
   arginine [extracellular] + homoserine [cytosol] → arginine [cytosol] + homoserine [extracellular]
   Genes: SLC7A9 and SLC7A6 and SLC3A1
   Evidence: PMID 14770309, 14770310 Closed in the default model.

745. MAR05898
   arginine [cytosol] + homoserine [extracellular] + Na+ [extracellular] → arginine [extracellular] + homoserine [cytosol] + Na+ [cytosol]
   Genes: SLC7A6
   Evidence: PMID 14770309, 14770310 Closed in the default model.

746. MAR05938
   arginine [extracellular] + isoleucine [cytosol] → arginine [cytosol] + isoleucine [extracellular]
   Genes: SLC7A9 and SLC7A6 and SLC3A1
   Evidence: PMID 14770309, 14770310 Closed in the default model.

747. MAR05903
   arginine [cytosol] + isoleucine [extracellular] + Na+ [extracellular] → arginine [extracellular] + isoleucine [cytosol] + Na+ [cytosol]
   Genes: SLC7A6
   Evidence: PMID 14770309, 14770310 Closed in the default model.

748. MAR08629
   arginine [extracellular] + Na+ [extracellular] → arginine [cytosol] + Na+ [cytosol]
   Genes: SLC6A14 Closed in the default model.

749. MAR06299
   arginine [cytosol] + lysine [mitochondria] + H+ [inner mitochondria] → arginine [mitochondria] + H+ [mitochondria] + lysine [cytosol]
   Genes: SLC25A2
   Evidence: PMID 14598172 Closed in the default model.

750. MAR06300
   arginine [mitochondria] + lysine [cytosol] + H+ [inner mitochondria] → arginine [cytosol] + H+ [mitochondria] + lysine [mitochondria]
   Genes: SLC25A2
   Evidence: PMID 14598172 Closed in the default model.

751. MAR06308
   arginine [cytosol] + ornithine [mitochondria] + H+ [inner mitochondria] → arginine [mitochondria] + H+ [mitochondria] + ornithine [cytosol]
   Genes: SLC25A15 or SLC25A2
   Evidence: PMID 14598172 Closed in the default model.

752. MAR06307
   arginine [mitochondria] + ornithine [cytosol] + H+ [inner mitochondria] → arginine [cytosol] + H+ [mitochondria] + ornithine [mitochondria]
   Genes: SLC25A15 or SLC25A2
   Evidence: PMID 14598172 Closed in the default model.

753. MAR06310
   arginine [cytosol] + histidine [mitochondria] + H+ [inner mitochondria] → arginine [mitochondria] + H+ [mitochondria] + histidine [cytosol]
   Genes: SLC25A2
   Evidence: PMID 14598172 Closed in the default model.

754. MAR06309
   arginine [mitochondria] + H+ [cytosol] + histidine [cytosol] → arginine [cytosol] + H+ [mitochondria] + histidine [mitochondria]
   Genes: SLC25A2
   Evidence: PMID 14598172 Closed in the default model.

755. MAR06312
   arginine [cytosol] + citrulline [mitochondria] + H+ [inner mitochondria] → arginine [mitochondria] + citrulline [cytosol] + H+ [mitochondria]
   Genes: SLC25A2
   Evidence: PMID 14598172 Closed in the default model.

756. MAR06311
   arginine [mitochondria] + citrulline [cytosol] + H+ [cytosol] → arginine [cytosol] + citrulline [mitochondria] + H+ [mitochondria]
   Genes: SLC25A2
   Evidence: PMID 14598172 Closed in the default model.

757. MAR06323
   arginine [cytosol] + H+ [inner mitochondria] → arginine [mitochondria] + H+ [mitochondria]
   Genes: SLC25A15 or SLC25A2
   Evidence: PMID 14598172, 18406340 Closed in the default model.

758. MAR06324
   arginine [mitochondria] + H+ [cytosol] → arginine [cytosol] + H+ [mitochondria]
   Genes: SLC25A15 or SLC25A2
   Evidence: PMID 14598172, 8132483 Closed in the default model.

759. Arginine Mitochondrial Transport via Ornithine Carrier, EC 4.3.2.1
   arginine [cytosol] + H+ [mitochondria] ⇌ arginine [mitochondria] + H+ [cytosol]
   Genes: SLC25A15 or SLC25A2
   Evidence: PMID 14598172

760. Transport of Glutamine by Y+Lat1 Or Y+Lat2 with Symporter of H
   arginine [cytosol] + glutamine [extracellular] + H+ [extracellular] → arginine [extracellular] + glutamine [cytosol] + H+ [cytosol]
   Genes: (SLC7A6 and SLC3A2) or (SLC7A7 and SLC3A2)
   Evidence: PMID 11546643, 18195088

761. MAR09592
   arginine [extracellular] + chloride [extracellular] + 2 Na+ [extracellular] → arginine [cytosol] + chloride [cytosol] + 2 Na+ [cytosol]
   Genes: SLC6A9 or SLC6A14 Closed in the default model.

762. Transport of L-Histidine by Y+Lat1 Or Y+Lat2 Transporters
   arginine [cytosol] + histidine [extracellular] + Na+ [extracellular] → arginine [extracellular] + histidine [cytosol] + Na+ [cytosol]
   Genes: (SLC7A6 and SLC3A2) or (SLC7A7 and SLC3A2)
   Evidence: PMID 11546643, 18195088

763. Arginine Transport by B0At3
   arginine [extracellular] + chloride [extracellular] + Na+ [extracellular] → arginine [cytosol] + chloride [cytosol] + Na+ [cytosol]
   Genes: CLTRN and SLC6A18 Closed in the default model.

764. Transport of Histidine by Y+Lat1 Or Y+Lat2 with Symporter of H
   arginine [cytosol] + H+ [extracellular] + histidine [extracellular] → arginine [extracellular] + H+ [cytosol] + histidine [cytosol]
   Genes: (SLC7A6 and SLC3A2) or (SLC7A7 and SLC3A2)
   Evidence: PMID 11546643, 18195088

765. Putrescine Export via Putrescine/Arginine Exchanger, EC 3.6.3.44
   arginine [extracellular] + putrescine [cytosol] → arginine [cytosol] + putrescine [extracellular]
   Genes: SLC7A7 and SLC3A2

766. Transport of Leucine by Y+Lat1 Or Y+Lat2 with Symporter of H
   arginine [cytosol] + H+ [extracellular] + leucine [extracellular] → arginine [extracellular] + H+ [cytosol] + leucine [cytosol]
   Genes: (SLC7A6 and SLC3A2) or (SLC7A7 and SLC3A2)
   Evidence: PMID 11546643, 18195088

767. Transport by Y+Lat-2 into Extracellular Space
   arginine [extracellular] + N1-acetylspermidine [cytosol] → arginine [cytosol] + N1-acetylspermidine [extracellular]
   Genes: SLC7A6 and SLC3A2
   Evidence: PMID 18660501

768. Transport of Methionine by Y+Lat1 Or Y+Lat2 with Symporter of H
   arginine [cytosol] + H+ [extracellular] + methionine [extracellular] → arginine [extracellular] + H+ [cytosol] + methionine [cytosol]
   Genes: (SLC7A6 and SLC3A2) or (SLC7A7 and SLC3A2)
   Evidence: PMID 11546643, 18195088

769. MAR05073
   methionine [cytosol] → methionine [extracellular]
   Genes: (SLC7A8 and SLC3A2) or SLC7A2 or SLC7A5 or SLC36A1 or SLC7A1 or SLC43A1 or SLC7A7 or SLC7A3 or SLC43A2
   Evidence: PMID 12930836, 16288981, 911815, 10049700, 10574970, 11389679, 11557028, 11564694, 12824232, 14574404 Closed in the default model.

770. MAR05324
   methionine [extracellular] + Na+ [extracellular] → methionine [cytosol] + Na+ [cytosol]
   Genes: SLC6A15 or SLC38A1 or SLC38A2 or SLC38A4 or SLC6A19 or SLC22A5 or SLC6A14
   Evidence: PMID 12845534 Closed in the default model.

771. MAR05461
   glycine [cytosol] + methionine [extracellular] ⇌ glycine [extracellular] + methionine [cytosol]
   Genes: SLC7A5
   Evidence: PMID 14770309, 14770310

772. MAR05076
   glycine [extracellular] → glycine [cytosol]
   Genes: (SLC7A8 and SLC3A2) or SLC7A2 or SLC7A5 or SLC36A1 or SLC7A10 or SLC7A1 or SLC43A1 or SLC7A7 or SLC6A18 or SLC7A3 or SLC43A2
   Evidence: PMID 12930836, 16288981, 911815, 10049700, 10574970, 11389679, 11557028, 11564694, 12824232, 14574404 Closed in the default model.

773. MAR05459
   glutamine [cytosol] + glycine [extracellular] ⇌ glutamine [extracellular] + glycine [cytosol]
   Genes: SLC7A5
   Evidence: PMID 14770309, 14770310

774. MAR05308
   glutamine [extracellular] + Na+ [extracellular] → glutamine [cytosol] + Na+ [cytosol]
   Genes: SLC6A15 or SLC1A5 or SLC38A1 or SLC38A2 or SLC38A4 or SLC6A19 or SLC6A14
   Evidence: PMID 12845534, 10823827, 11452978, 15632147 Closed in the default model.

775. MAR05078
   glutamine [cytosol] → glutamine [extracellular]
   Genes: (SLC7A8 and SLC3A2) or SLC7A2 or SLC7A5 or SLC36A1 or SLC7A1 or SLC43A1 or SLC7A7 or SLC7A3 or SLC43A2
   Evidence: PMID 12930836, 16288981, 911815, 10049700, 10574970, 11389679, 11557028, 11564694, 12824232, 14574404 Closed in the default model.

776. MAR05310
   glutamine [extracellular] + H+ [cytosol] + 2 Na+ [extracellular] → glutamine [cytosol] + H+ [extracellular] + 2 Na+ [cytosol]
   Genes: SLC38A5 or SLC38A3 Closed in the default model.

777. MAR05487
   glutamine [cytosol] + serine [extracellular] ⇌ glutamine [extracellular] + serine [cytosol]
   Genes: SLC7A5 or SLC7A10 or SLC3A2
   Evidence: PMID 14770309, 14770310

778. MAR05488
   glutamine [cytosol] + methionine [extracellular] ⇌ glutamine [extracellular] + methionine [cytosol]
   Genes: SLC7A5
   Evidence: PMID 14770309, 14770310

779. MAR05489
   glutamine [cytosol] + tryptophan [extracellular] ⇌ glutamine [extracellular] + tryptophan [cytosol]
   Genes: SLC7A5
   Evidence: PMID 14770309, 14770310

780. MAR05490
   glutamine [cytosol] + phenylalanine [extracellular] ⇌ glutamine [extracellular] + phenylalanine [cytosol]
   Genes: SLC7A5
   Evidence: PMID 14770309, 14770310

781. MAR05491
   glutamine [cytosol] + tyrosine [extracellular] ⇌ glutamine [extracellular] + tyrosine [cytosol]
   Genes: SLC7A5
   Evidence: PMID 14770309, 14770310

782. MAR05492
   cysteine [cytosol] + glutamine [extracellular] ⇌ cysteine [extracellular] + glutamine [cytosol]
   Genes: (SLC7A10 and SLC3A2) or (SLC7A5 and SLC3A2)
   Evidence: PMID 14770309, 14770310

783. MAR05084
   cysteine [extracellular] → cysteine [cytosol]
   Genes: (SLC7A8 and SLC3A2) or SLC7A2 or SLC7A5 or SLC36A1 or SLC7A10 or SLC7A1 or SLC43A1 or SLC7A7 or SLC7A3 or SLC43A2
   Evidence: PMID 12930836, 16288981, 911815, 10049700, 10574970, 11389679, 11557028, 11564694, 12824232, 14574404 Closed in the default model.

784. MAR05465
   cysteine [cytosol] + glycine [extracellular] ⇌ cysteine [extracellular] + glycine [cytosol]
   Genes: (SLC7A8 and SLC3A2) or SLC7A5
   Evidence: PMID 14770309, 14770310

785. MAR05504
   cysteine [cytosol] + serine [extracellular] ⇌ cysteine [extracellular] + serine [cytosol]
   Genes: SLC7A5
   Evidence: PMID 14770309, 14770310

786. MAR05515
   cysteine [cytosol] + methionine [extracellular] ⇌ cysteine [extracellular] + methionine [cytosol]
   Genes: SLC7A5
   Evidence: PMID 14770309, 14770310

787. MAR05525
   cysteine [cytosol] + tryptophan [extracellular] ⇌ cysteine [extracellular] + tryptophan [cytosol]
   Genes: SLC7A5
   Evidence: PMID 14770309, 14770310

788. MAR05542
   cysteine [cytosol] + tyrosine [extracellular] ⇌ cysteine [extracellular] + tyrosine [cytosol]
   Genes: SLC7A5
   Evidence: PMID 14770309, 14770310

789. MAR05550
   cysteine [extracellular] + leucine [cytosol] → cysteine [cytosol] + leucine [extracellular]
   Genes: SLC7A9 and SLC3A1
   Evidence: PMID 14770309, 14770310 Closed in the default model.

790. MAR05534
   cysteine [cytosol] + phenylalanine [extracellular] → cysteine [extracellular] + phenylalanine [cytosol]
   Genes: SLC7A5 or ABCA1
   Evidence: PMID 14770309, 14770310 Closed in the default model.

791. MAR05551
   cysteine [cytosol] + proline [extracellular] ⇌ cysteine [extracellular] + proline [cytosol]
   Genes: SLC7A5
   Evidence: PMID 14770309, 14770310

792. MAR05552
   asparagine [cytosol] + cysteine [extracellular] ⇌ asparagine [extracellular] + cysteine [cytosol]
   Genes: SLC7A5
   Evidence: PMID 14770309, 14770310

793. MAR05088
   asparagine [extracellular] → asparagine [cytosol]
   Genes: (SLC7A8 and SLC3A2) or SLC7A2 or SLC7A5 or SLC36A1 or SLC7A1 or SLC43A1 or SLC7A7 or SLC7A3 or SLC43A2
   Evidence: PMID 12930836, 16288981, 911815, 10049700, 10574970, 11389679, 11557028, 11564694, 12824232, 14574404 Closed in the default model.

794. MAR05468
   asparagine [cytosol] + glycine [extracellular] ⇌ asparagine [extracellular] + glycine [cytosol]
   Genes: SLC7A5
   Evidence: PMID 14770309, 14770310

795. MAR05311
   asparagine [extracellular] + Na+ [extracellular] → asparagine [cytosol] + Na+ [cytosol]
   Genes: SLC6A15 or SLC38A1 or SLC38A2 or SLC38A4 or SLC6A14
   Evidence: PMID 12845534, 10823827, 11452978, 15632147 Closed in the default model.

796. MAR05495
   asparagine [cytosol] + glutamine [extracellular] ⇌ asparagine [extracellular] + glutamine [cytosol]
   Genes: SLC7A5
   Evidence: PMID 14770309, 14770310

797. MAR05313
   asparagine [extracellular] + H+ [cytosol] + 2 Na+ [extracellular] → asparagine [cytosol] + H+ [extracellular] + 2 Na+ [cytosol]
   Genes: SLC38A5 or SLC38A3 Closed in the default model.

798. MAR05507
   asparagine [cytosol] + serine [extracellular] ⇌ asparagine [extracellular] + serine [cytosol]
   Genes: SLC7A5
   Evidence: PMID 14770309, 14770310

799. MAR05518
   asparagine [cytosol] + methionine [extracellular] ⇌ asparagine [extracellular] + methionine [cytosol]
   Genes: SLC7A5
   Evidence: PMID 14770309, 14770310

800. MAR05545
   asparagine [cytosol] + tyrosine [extracellular] ⇌ asparagine [extracellular] + tyrosine [cytosol]
   Genes: SLC7A5
   Evidence: PMID 14770309, 14770310

801. MAR05558
   asparagine [cytosol] + leucine [extracellular] ⇌ asparagine [extracellular] + leucine [cytosol]
   Genes: SLC7A5
   Evidence: PMID 14770309, 14770310

802. MAR05563
   asparagine [cytosol] + proline [extracellular] ⇌ asparagine [extracellular] + proline [cytosol]
   Genes: SLC7A5
   Evidence: PMID 14770309, 14770310

803. MAR05568
   asparagine [cytosol] + valine [extracellular] ⇌ asparagine [extracellular] + valine [cytosol]
   Genes: SLC7A5
   Evidence: PMID 14770309, 14770310

804. MAR05569
   asparagine [cytosol] + threonine [extracellular] ⇌ asparagine [extracellular] + threonine [cytosol]
   Genes: SLC7A5
   Evidence: PMID 14770309, 14770310

805. MAR05570
   asparagine [cytosol] + homoserine [extracellular] ⇌ asparagine [extracellular] + homoserine [cytosol]
   Genes: SLC7A5
   Evidence: PMID 14770309, 14770310

806. MAR05571
   asparagine [cytosol] + isoleucine [extracellular] ⇌ asparagine [extracellular] + isoleucine [cytosol]
   Genes: SLC7A5
   Evidence: PMID 14770309, 14770310

807. MAR05752
   asparagine [extracellular] + glycine [cytosol] + Na+ [extracellular] → asparagine [cytosol] + glycine [extracellular] + Na+ [cytosol]
   Genes: SLC7A6
   Evidence: PMID 14770309, 14770310 Closed in the default model.

808. MAR05528
   asparagine [cytosol] + tryptophan [extracellular] → asparagine [extracellular] + tryptophan [cytosol]
   Genes: SLC7A5 or ABCA1
   Evidence: PMID 14770309, 14770310 Closed in the default model.

Subsystem: Transport reactions